CoA synthesis in Escherichia coli O104 H4 str GOS1
Subsystem of AGORA2 Escherichia coli O104 H4 str GOS1, a genome-scale metabolic model of Escherichia coli O104 H4 str GOS1, version 2.01. It holds 13 reactions and 11 genes.

1. ATP:Pantothenate 4-Phosphotransferase (r0578), EC 2.7.1.33
   ATP + pantetheine <-> ADP + H+ + Pantetheine 4-phosphate  (cytosol)
   Genes: 1038927.4.638_7.peg

2. Phosphopantetheine Adenylyltransferase (Ec 2.7.7.3) (PTPAT)
   ATP + H+ + Pantetheine 4-phosphate -> Dephospho-CoA + Diphosphate  (cytosol)
   Genes: 1038927.4.134_15.peg

3. Dephospho Coenzyme A Kinase (DPCOAK), EC 2.7.1.24
   ATP + Dephospho-CoA -> ADP + CoA + H+  (cytosol)
   Genes: 1038927.4.1101_12.peg

4. 2 dehydropantoate formaldehyde lyase 3 methyl 2 oxobutanoate forming (2DHPL)
   2-Dehydropantoate <-> 3-methyl-2-oxobutanoate + formaldehyde  (cytosol)
   Genes: IQ3_RS0111240

5. 3-methyl-2-oxobutanoate hydroxymethyltransferase (MOHMT), EC 2.1.2.11
   3-methyl-2-oxobutanoate + H2O + 5,10-Methylenetetrahydrofolate -> 2-Dehydropantoate + 5,6,7,8-Tetrahydrofolate  (cytosol)
   Genes: 1038927.4.1134.peg

6. 2-dehydropantoate 2-reductase (DPR), EC 1.1.1.169
   2-Dehydropantoate + H+ + NADPH -> NADP+ + (R)-Pantoate  (cytosol)
   Genes: 1038927.4.3620.peg

7. pantothenate synthase (PANTS), EC 6.3.2.1
   beta-alanine + ATP + (R)-Pantoate -> AMP + H+ + (R)-Pantothenate + Diphosphate  (cytosol)
   Genes: 1038927.4.1133.peg

8. Pantothenate Kinase (PNTK), EC 2.7.1.33
   ATP + (R)-Pantothenate -> D-4-Phosphopantothenate + ADP + H+  (cytosol)
   Genes: 1038927.4.638_7.peg

9. Phosphopantothenate-Cysteine Ligase (PPNCL3), EC 6.3.2.-, 6.3.2.5
   D-4-Phosphopantothenate + ATP + L-cysteine -> N-((R)-4-Phosphopantothenoyl)-L-cysteine + AMP + H+ + Diphosphate  (cytosol)
   Genes: IQ3_RS0100690

10. Phosphopantothenoylcysteine Decarboxylase (PPCDC), EC 4.1.1.36
   N-((R)-4-Phosphopantothenoyl)-L-cysteine + H+ -> CO2 + Pantetheine 4-phosphate  (cytosol)
   Genes: 1038927.4.140.peg

11. (R)-4-Phosphopantothenate:L-Cysteine Ligase Ec:6.3.2.5 (r0671)
   D-4-Phosphopantothenate + CTP + L-cysteine -> N-((R)-4-Phosphopantothenoyl)-L-cysteine + CMP + H+ + Diphosphate  (cytosol)
   Genes: 1038927.4.140.peg

12. acyl-carrier protein synthase (ACPS1), EC 2.7.8.7
   apoprotein + CoA -> acyl carrier protein + H+ + adenosine 3,5-bismonophosphate(4-)  (cytosol)
   Genes: IQ3_RS0102450

13. [acyl-carrier-protein] phosphodiesterase (ACPpds), EC 3.1.4.14
   acyl carrier protein + H2O -> apoprotein + H+ + Pantetheine 4-phosphate  (cytosol)
   Genes: IQ3_RS0118300

Genes: IQ3_RS0111240, IQ3_RS0102450, IQ3_RS0118300, 1038927.4.1101_12.peg, 1038927.4.3620.peg, 1038927.4.1134.peg, 1038927.4.1133.peg, 1038927.4.638_7.peg, 1038927.4.140.peg, IQ3_RS0100690, 1038927.4.134_15.peg